# Fructose and mannose metabolism - Chlamydia trachomatis RC-F(s)/852
KEGG pathway cthf00051
Organism: Chlamydia trachomatis RC-F(s)/852 (Prokaryotes > Bacteria > Chlamydiota > Chlamydia)
The steps and any description are KEGG's general ones. This genome's genes are matched to them by orthology.
Class: Metabolism > Carbohydrate metabolism

[Reactions]
* D-Mannose 6-phosphate <=> D-Mannose 1-phosphate (R01818, EC 5.4.2.8). Catalysed by phosphomannomutase: CTRC852_01560.
* D-Fructose 6-phosphate => D-Fructose 1,6-bisphosphate. ATP + D-Fructose 6-phosphate <=> ADP + D-Fructose 1,6-bisphosphate (R00756, EC 2.7.1.11). Catalysed by 6-phosphofructokinase 1: CTRC852_01095.
* D-Fructose 6-phosphate <=> D-Fructose 1,6-bisphosphate. Diphosphate + D-Fructose 6-phosphate <=> Orthophosphate + D-Fructose 1,6-bisphosphate (R00764, EC 2.7.1.90). Catalysed by diphosphate-dependent phosphofructokinase: CTRC852_01105.
* D-Fructose 1,6-bisphosphate <=> D-Glyceraldehyde 3-phosphate. D-Fructose 1,6-bisphosphate <=> Glycerone phosphate + D-Glyceraldehyde 3-phosphate (R01068, EC 4.1.2.13). Catalysed by fructose-bisphosphate aldolase, class I: CTRC852_01145.
* D-Glyceraldehyde 3-phosphate <=> Glycerone phosphate (R01015, EC 5.3.1.1). Catalysed by triosephosphate isomerase (TIM): tpiA (CTRC852_01740).
* D-Fructose 1-phosphate <=> Glycerone phosphate + D-Glyceraldehyde (R02568, EC 4.1.2.13). Catalysed by fructose-bisphosphate aldolase, class I: CTRC852_01145.
